# Pentose and glucuronate interconversions - Escherichia coli O8 IAI1 (commensal)
KEGG pathway ecr00040
Organism: Escherichia coli O8 IAI1 (commensal) (Prokaryotes > Bacteria > Enterobacteria > Escherichia)
The steps and any description are KEGG's general ones. This genome's genes are matched to them by orthology.
Class: Metabolism > Carbohydrate metabolism

## Glucuronate degradation, glucuronate => pyruvate + glyceraldehyde-3P (module M00061, complete in this genome)
Step 1: D-Glucuronate <=> D-Fructuronate (R01482, EC 5.3.1.12). Catalysed by glucuronate isomerase: uxaC (ECIAI1_3238).
Step 2: D-Fructuronate <=> D-Mannonate. D-Mannonate + NAD+ <=> D-Fructuronate + NADH + H+ (R02454, EC 1.1.1.57). Catalysed by fructuronate reductase: ydfI (ECIAI1_1561), uxuB (ECIAI1_4539).
Step 3: D-Mannonate <=> 2-Dehydro-3-deoxy-D-gluconate. D-Mannonate <=> 2-Dehydro-3-deoxy-D-gluconate + H2O (R05606, EC 4.2.1.8). Catalysed by mannonate dehydratase: uxuA (ECIAI1_4538); mannonate dehydratase: rspA (ECIAI1_1631), rspA (ECIAI1_4169).
Step 4: 2-Dehydro-3-deoxy-D-gluconate <=> 2-Dehydro-3-deoxy-6-phospho-D-gluconate. ATP + 2-Dehydro-3-deoxy-D-gluconate <=> ADP + 2-Dehydro-3-deoxy-6-phospho-D-gluconate (R01541, EC 2.7.1.45). Catalysed by 2-dehydro-3-deoxygluconokinase: kdgK (ECIAI1_3677).
Step 5: 2-Dehydro-3-deoxy-6-phospho-D-gluconate <=> Pyruvate + D-Glyceraldehyde 3-phosphate. 2-Dehydro-3-deoxy-6-phospho-D-gluconate <=> D-Glyceraldehyde 3-phosphate + Pyruvate (R05605, EC 4.1.2.14). Catalysed by 2-dehydro-3-deoxyphosphogluconate aldolase / (4S)-4-hydroxy-2-oxoglutarate aldolase: eda (ECIAI1_1923); 2-dehydro-3-deoxy-phosphogluconate aldolase: ECIAI1_3062.

## Galacturonate degradation, bacteria, galacturonate => pyruvate + glyceraldehyde-3P (module M00631, complete in this genome)
Step 1: D-Galacturonate <=> D-Tagaturonate (R01983, EC 5.3.1.12). Catalysed by glucuronate isomerase: uxaC.
Step 2: D-Tagaturonate => D-Altronate. D-Altronate + NAD+ <=> D-Tagaturonate + NADH + H+ (R02555, EC 1.1.1.58). Catalysed by tagaturonate reductase: uxaB (ECIAI1_1533).
Step 3: D-Altronate => 2-Dehydro-3-deoxy-D-gluconate. D-Altronate <=> 2-Dehydro-3-deoxy-D-gluconate + H2O (R01540, EC 4.2.1.7). Catalysed by altronate hydrolase: uxaA (ECIAI1_3237).
Step 4: 2-Dehydro-3-deoxy-D-gluconate <=> 2-Dehydro-3-deoxy-6-phospho-D-gluconate. Reaction R01541 (kdgK), as in step 4 of module M00061.
Step 5: 2-Dehydro-3-deoxy-6-phospho-D-gluconate <=> Pyruvate + D-Glyceraldehyde 3-phosphate. Reaction R05605 (eda, ECIAI1_3062), as in step 5 of module M00061.

## Further reactions
  UDP-glucose <=> UDP-glucuronate. UDP-glucose + H2O + 2 NAD+ <=> UDP-glucuronate + 2 NADH + 2 H+ (R00286, EC 1.1.1.22). Catalysed by UDPglucose 6-dehydrogenase: ugd (ECIAI1_2108).
  beta-D-Glucuronoside => D-Glucuronate. H2O + beta-D-Glucuronoside <=> D-Glucuronate + Alcohol (R01478, EC 3.2.1.31). Catalysed by beta-glucuronidase: uidA (ECIAI1_1668).
  Xylitol <=> D-Xylulose. Xylitol + NAD+ <=> D-Xylulose + NADH + H+ (R01896, EC 1.1.1.14). Catalysed by L-iditol 2-dehydrogenase: ydjJ (ECIAI1_1837).
  D-Xylulose <=> D-Xylulose 5-phosphate. ATP + D-Xylulose <=> ADP + D-Xylulose 5-phosphate (R01639, EC 2.7.1.17). Catalysed by xylulokinase: xylB (ECIAI1_3729).
  Pectin => Pectate. Pectin + n H2O <=> n Methanol + Pectate (R02362, EC 3.1.1.11). Catalysed by pectinesterase: ybhC (ECIAI1_0742).
  D-Glucose 1-phosphate => UDP-glucose. UTP + D-Glucose 1-phosphate <=> Diphosphate + UDP-glucose (R00289, EC 2.7.7.9). Catalysed by UTP--glucose-1-phosphate uridylyltransferase: galU (ECIAI1_1256), galF (ECIAI1_2116).
  L-Gulonate <=> D-Fructuronate. L-Gulonate + NAD+ <=> D-Fructuronate + NADH + H+ (R10848, EC 1.1.1.380). Catalysed by L-gulonate 5-dehydrogenase: rspB (ECIAI1_1630).
  3-Dehydro-L-gulonate <=> (4R,5S)-4,5,6-Trihydroxy-2,3-dioxohexanoate. 3-Dehydro-L-gulonate + NAD+ <=> (4R,5S)-4,5,6-Trihydroxy-2,3-dioxohexanoate + NADH + H+ (R02637, EC 1.1.1.130). Catalysed by 3-dehydro-L-gulonate 2-dehydrogenase: yiaK (ECIAI1_3742).
  3-Dehydro-L-gulonate <=> (4R,5S)-4,5,6-Trihydroxy-2,3-dioxohexanoate. 3-Dehydro-L-gulonate + NADP+ <=> (4R,5S)-4,5,6-Trihydroxy-2,3-dioxohexanoate + NADPH + H+ (R02639, EC 1.1.1.130). Catalysed by 3-dehydro-L-gulonate 2-dehydrogenase: yiaK.
  3-Dehydro-L-gulonate => 3-Dehydro-L-gulonate 6-phosphate. 3-Dehydro-L-gulonate + ATP <=> 3-Dehydro-L-gulonate 6-phosphate + ADP (R07127, EC 2.7.1.53). Catalysed by L-xylulokinase: lyxK (ECIAI1_3747).
  3-Dehydro-L-gulonate 6-phosphate => L-Xylulose 5-phosphate. 3-Dehydro-L-gulonate 6-phosphate + H+ <=> L-Xylulose 5-phosphate + CO2 (R07125, EC 4.1.1.85). Catalysed by 3-dehydro-L-gulonate-6-phosphate decarboxylase: sgbH (ECIAI1_3748), ulaD (ECIAI1_4429).
  L-Xylulose <=> L-Xylulose 5-phosphate. ATP + L-Xylulose <=> ADP + L-Xylulose 5-phosphate (R01901, EC 2.7.1.53). Catalysed by L-xylulokinase: lyxK.
  L-Xylulose <=> L-Xylulose 1-phosphate. ATP + L-Xylulose <=> ADP + L-Xylulose 1-phosphate (R01902, EC 2.7.1.5). Catalysed by rhamnulokinase: rhaB (ECIAI1_4109).
  L-Xylulose 1-phosphate <=> Glycerone phosphate + Glycolaldehyde (R01785, EC 4.1.2.19). Catalysed by rhamnulose-1-phosphate aldolase: rhaD (ECIAI1_4107).
  D-Xylose <=> D-Xylulose (R01432, EC 5.3.1.5). Catalysed by xylose isomerase: xylA (ECIAI1_3730).
  5-Dehydro-4-deoxy-D-glucuronate <=> (4S)-4,6-Dihydroxy-2,5-dioxohexanoate (R04383, EC 5.3.1.17). Catalysed by 4-deoxy-L-threo-5-hexosulose-uronate ketol-isomerase: kduI (ECIAI1_2953).
  2-Dehydro-3-deoxy-D-gluconate <=> (4S)-4,6-Dihydroxy-2,5-dioxohexanoate. 2-Dehydro-3-deoxy-D-gluconate + NAD+ <=> (4S)-4,6-Dihydroxy-2,5-dioxohexanoate + NADH + H+ (R01542, EC 1.1.1.127). Catalysed by 2-dehydro-3-deoxy-D-gluconate 5-dehydrogenase: kduD (ECIAI1_2952).
  D-Ribulose 5-phosphate <=> D-Xylulose 5-phosphate (R01529, EC 5.1.3.1). Catalysed by ribulose-phosphate 3-epimerase: rpe (ECIAI1_3524).
  D-Arabinose <=> D-Ribulose (R01577, EC 5.3.1.3). Catalysed by L-fucose/D-arabinose isomerase: fucI (ECIAI1_2912).
  D-Ribulose <=> D-Ribulose 5-phosphate. ATP + D-Ribulose <=> ADP + D-Ribulose 5-phosphate (R01526, EC 2.7.1.16). Catalysed by L-ribulokinase: araB (ECIAI1_0063).
  D-Ribulose => D-Ribulose 1-phosphate. ATP + D-Ribulose <=> ADP + D-Ribulose 1-phosphate (R12695, EC 2.7.1.51). Catalysed by L-fuculokinase: fucK (ECIAI1_2913).
  D-Ribulose 1-phosphate <=> Glycerone phosphate + Glycolaldehyde (R12696, EC 4.1.2.17). Catalysed by L-fuculose-phosphate aldolase: fucA (ECIAI1_2910).
  L-Arabinose <=> L-Ribulose (R01761, EC 5.3.1.4). Catalysed by L-arabinose isomerase: araA (ECIAI1_0062).
  L-Ribulose <=> L-Ribulose 5-phosphate. ATP + L-Ribulose <=> ADP + L-Ribulose 5-phosphate (R02439, EC 2.7.1.16). Catalysed by L-ribulokinase: araB.
  L-Ribulose 5-phosphate <=> L-Xylulose 5-phosphate (R03244, EC 5.1.3.22). Catalysed by L-ribulose-5-phosphate 3-epimerase: sgbU (ECIAI1_3749), ulaE (ECIAI1_4430).
  L-Ribulose 5-phosphate <=> D-Xylulose 5-phosphate (R05850, EC 5.1.3.4). Catalysed by L-ribulose-5-phosphate 4-epimerase: araD (ECIAI1_0061), sgbE (ECIAI1_3750), ulaF (ECIAI1_4431).

## Compounds on the reference map, across all species
Pyruvate; 2-Oxoglutarate; UDP-glucose; D-Glucose 1-phosphate; Glycerone phosphate; Glycerol; UDP-glucuronate; D-Xylose; D-Glucuronate; D-Ribulose 5-phosphate; 2-Dehydro-3-deoxy-D-gluconate; D-Arabinose; D-Xylulose 5-phosphate; L-Arabinose; Glycolaldehyde; D-Ribulose; D-Xylulose; L-Xylulose; D-Galacturonate; Xylitol; 2,5-Dioxopentanoate; Pectate; Ribitol; D-Lyxose; D-Xylonate; L-Ribulose; D-Mannonate; L-Arabitol; D-Tagaturonate; 3-Dehydro-L-gulonate; Pectin; CDP-ribitol; L-Gulonate; D-Altronate; D-Fructuronate; D-Ribitol 5-phosphate; L-Ribulose 5-phosphate; L-Lyxose; D-Arabitol; D-Xylonolactone; Digalacturonate; L-Glyceraldehyde; D-Xylono-1,4-lactone; beta-D-Glucuronoside; L-Xylulose 5-phosphate; 2-Dehydro-3-deoxy-D-xylonate; 5-Dehydro-4-deoxy-D-glucuronate; (4S)-4,6-Dihydroxy-2,5-dioxohexanoate; (4R,5S)-4,5,6-Trihydroxy-2,3-dioxohexanoate; D-Glucuronate 1-phosphate; L-Xylonate; L-Lyxonate; 4-(4-Deoxy-alpha-D-gluc-4-enuronosyl)-D-galacturonate; L-Xylulose 1-phosphate; 3-Dehydro-L-gulonate 6-phosphate; L-Galactonate; 2-Dehydro-3-deoxy-L-galactonate; 3,6-Anhydro-alpha-L-galactopyranose; 3,6-Anhydro-L-galactonate; D-Ribulose 1-phosphate; 4-Deoxy-L-threo-hex-4-enopyranuronate

## Modules complete in this genome
  Glucuronate degradation, glucuronate => pyruvate + glyceraldehyde-3P (M00061)
  Galacturonate degradation, bacteria, galacturonate => pyruvate + glyceraldehyde-3P (M00631)

## Related pathways
  Glycolysis / Gluconeogenesis; Citrate cycle (TCA cycle); Pentose phosphate pathway; Galactose metabolism; Ascorbate and aldarate metabolism; Amino sugar and nucleotide sugar metabolism; Glycerolipid metabolism; Inositol phosphate metabolism; Riboflavin metabolism
